1121114.32 (emmamglass/ProbioticsAndWomensHealth): Glycerolipid metabolism
Organism: Blautia producta ATCC 27340 = DSM 2950
12 reactions and 27 genes.
The model file names no subsystems; reactions are grouped by the subsystem or pathway that their identifiers have in BiGG, VMH, KEGG or MetaCyc, so a group may be only a fragment of its pathway.
Gene identifiers with a prefix, such as ean:Eab7_2572, appear to be sequence matches in KEGG and can belong to other species.

- Phosphatidylglycerol + Diglucosyl-diacylglycerol ⇌ Glycerophosphoglycoglycerolipid + 1,2-Diacyl-sn-glycerol in the cytosol. Phosphatidylglycerol:Membrane-Derived-Oligosaccharide-D-Glucose Glycerophosphotransferase (EC 2.7.8.20), encoded by ean:Eab7_2572 or orn:DV701_17895 or prd:F7984_03465.
- Triglyceride + CoA ⇌ Acyl-CoA + 1,2-Diacyl-sn-glycerol in the cytosol. Acyl-Coa:1,2-Diacyl-Sn-Glycerol O-Acyltransferase (EC 2.3.1.20), encoded by scx:AS200_39305.
- UDP-glucose + 1,2-Diacyl-sn-glycerol ⇌ Glcbeta1->3acyl2Gro + UDP in the cytosol. UDPglucose:1,2-diacylglycerol 3-D-glucosyltransferase (EC 2.4.1.157, 2.4.1.336), encoded by mbf:BHV42_03375.
- ATP + 1,2-Diacyl-sn-glycerol ⇌ 1,2-diacyl-sn-glycerol 3-phosphate + ADP + H+ in the cytosol. ATP:1,2-diacylglycerol 3-phosphotransferase (EC 2.7.1.107), encoded by agn:AFK25_06645 or bpro:PMF13cell1_01983.
- Glyceride + H2O ⇌ Carboxylic acid + H+ + Glycerol in the cytosol. Monoacylglycerol Acylhydrolase (EC 3.1.1.23, 3.1.1.79), encoded by det:DET0149 or pob:LPB03_09055 or nbr:O3I_011180 or snl:BJD96_10735.
- NAD + Glycerol ⇌ NADH + H+ + Glycerone in the cytosol. Glycerol:Nad+ 2-Oxidoreductase (EC 1.1.1.6), encoded by rgn:RGna_05475.
- NADP + Glycerol ⇌ NADPH + H+ + D-Glyceraldehyde in the cytosol. Aldose reductase (EC 1.1.1.2, 1.1.1.21, 1.1.1.372), encoded by bpro:PMF13cell1_01708.
- D-Glyceraldehyde + H2O + NAD → NADH + 2 H+ + Glycerate in the cytosol. D-Glyceraldehyde:Nad+ Oxidoreductase (EC 1.2.1.3), encoded by byl:A4V09_09965.
- ATP + Glycerol ⇌ ADP + H+ + Glycerol-3-phosphate in the cytosol. ATP:glycerol 3-phosphotransferase (EC 2.7.1.30), encoded by bpro:PMF13cell1_05149 or bpro:PMF13cell1_04442 or pnp:IJ22_00460.
- Glycerol-3-phosphate + H2O → Glycerol + Phosphate in the cytosol. Sn-Glycerol-3-Phosphate Phosphohydrolase (EC 3.1.3.21), encoded by vpn:A21D_00453.
- 2,3-Di-O-acyl-1-O-(6-O-alpha-D-galactosyl-beta-D-galactosyl)-D- glycerol + H2O ⇌ MGDG + alpha-D-Galactose in the cytosol. Digalactosyl-diacylglycerol galactohydrolase (EC 3.2.1.22), encoded by bpro:PMF13cell1_01634 or dth:DICTH_1885 or bpro:PMF13cell1_00855 or bpro:PMF13cell1_02068 or bpro:PMF13cell1_00623 or byl:A4V09_19485 or bpro:PMF13cell1_00611 or bpro:PMF13cell1_01300.
- 1,3-Propanediol + NAD ⇌ 3-Hydroxypropanal + NADH + H+ in the cytosol. propane-1,3-diol:NAD+ 1-oxidoreductase (EC 1.1.1.202), encoded by bce:BC2176.